One subsystem of Path2Models BMID000000142269, a genome-scale metabolic model of Serratia marcescens WW4: 17 reactions and 21 genes.
The model assigns no subsystems; reactions are grouped by the KEGG pathway of their KEGG reaction, so a group may be only a fragment of its pathway. Arrows are two-way because the pipeline did not curate directions.

1. D-fructose-1,6-bisphosphate D-glyceraldehyde-3-phosphate-lyase (glycerone-phosphate-forming), EC 4.1.2.13
   D-fructofuranose 1,6-bisphosphate(4-) <-> D-glyceraldehyde 3-phosphate + glycerone phosphate  (intracellular)
   Genes: SMWW4_v1c36800 or SMWW4_v1c40470

2. D-glyceraldehyde-3-phosphate aldose-ketose-isomerase, EC 5.3.1.1
   glycerone phosphate <-> D-glyceraldehyde 3-phosphate  (intracellular)
   Genes: SMWW4_v1c47360

3. D-Fructose 1-phosphate D-glyceraldehyde-3-phosphate-lyase, EC 4.1.2.13
   D-glyceraldehyde + glycerone phosphate <-> D-fructofuranose 1-phosphate(2-)  (intracellular)
   Genes: SMWW4_v1c36800 or SMWW4_v1c40470

4. Protein-N(pai)-phosphohistidine:sugar N(pai)-phosphotransferase, EC 2.7.1.69
   2 H(+) + Protein histidine + D-fructofuranose 1-phosphate(2-) <-> beta-D-fructofuranose + Protein N(pi)-phospho-L-histidine  (intracellular)
   Genes: SMWW4_v1c33270 or SMWW4_v1c33290

5. Protein-N(pai)-phosphohistidine:sugar N(pai)-phosphotransferase, EC 2.7.1.69
   2 H(+) + Protein histidine + D-sorbitol-6-phosphate <-> D-mannitol + Protein N(pi)-phospho-L-histidine  (intracellular)
   Genes: SMWW4_v1c00600

6. Protein-N(pai)-phosphohistidine:sugar N(pai)-phosphotransferase, EC 2.7.1.69
   2 H(+) + D-mannopyranose 6-phosphate(2-) + Protein histidine <-> D-mannopyranose + Protein N(pi)-phospho-L-histidine  (intracellular)
   Genes: SMWW4_v1c28310 or SMWW4_v1c28320 or SMWW4_v1c28330

7. Protein-N(pai)-phosphohistidine:sugar N(pai)-phosphotransferase, EC 2.7.1.69
   2 H(+) + D-glucitol 6-phosphate + Protein histidine <-> D-glucitol + Protein N(pi)-phospho-L-histidine  (intracellular)
   Genes: SMWW4_v1c36810 or SMWW4_v1c36820 or SMWW4_v1c36830

8. ATP:D-mannose 6-phosphotransferase, EC 2.7.1.1, 2.7.1.7
   H(+) + D-mannopyranose 6-phosphate(2-) + ADP <-> D-mannopyranose + ATP  (intracellular)
   Genes: SMWW4_v1c28310 or SMWW4_v1c28320 or SMWW4_v1c28330

9. ATP:D-fructose 6-phosphotransferase, EC 2.7.1.1, 2.7.1.4
   H(+) + ADP + beta-D-fructofuranose 6-phosphate(2-) <-> beta-D-fructofuranose + ATP  (intracellular)
   Genes: SMWW4_v1c09910 or SMWW4_v1c41680

10. ATP:D-fructose 1-phosphotransferase, EC 2.7.1.3
   H(+) + ADP + D-fructofuranose 1-phosphate(2-) <-> beta-D-fructofuranose + ATP  (intracellular)
   Genes: SMWW4_v1c33270 or SMWW4_v1c33290

11. ATP:D-fructose-1-phosphate 6-phosphotransferase, EC 2.7.1.56
   H(+) + D-fructofuranose 1,6-bisphosphate(4-) + ADP <-> ATP + D-fructofuranose 1-phosphate(2-)  (intracellular)
   Genes: SMWW4_v1c33280

12. ATP:D-fructose-6-phosphate 1-phosphotransferase, EC 2.7.1.11
   H(+) + D-fructofuranose 1,6-bisphosphate(4-) + ADP <-> ATP + beta-D-fructofuranose 6-phosphate(2-)  (intracellular)
   Genes: SMWW4_v1c47380 or SMWW4_v1c04060 or SMWW4_v1c47300

13. D-Fructose-1,6-bisphosphate 1-phosphohydrolase, EC 3.1.3.11
   H2O + D-fructofuranose 1,6-bisphosphate(4-) <-> beta-D-fructofuranose 6-phosphate(2-) + phosphate  (intracellular)
   Genes: SMWW4_v1c04060 or SMWW4_v1c47300 or SMWW4_v1c47380

14. D-Mannitol-1-phosphate:NAD+ 5-oxidoreductase, EC 1.1.1.140, 1.1.1.17
   H(+) + NADH(2-) + beta-D-fructofuranose 6-phosphate(2-) <-> NAD(+) + D-sorbitol-6-phosphate  (intracellular)
   Genes: SMWW4_v1c00610

15. D-sorbitol-6-phosphate:NAD 2-oxidoreductase, EC 1.1.1.140
   H(+) + NADH(2-) + beta-D-fructofuranose 6-phosphate(2-) <-> D-glucitol 6-phosphate + NAD(+)  (intracellular)
   Genes: SMWW4_v1c36840

16. D-mannose-6-phosphate aldose-ketose-isomerase, EC 5.3.1.8
   beta-D-fructofuranose 6-phosphate(2-) <-> D-mannopyranose 6-phosphate(2-)  (intracellular)
   Genes: SMWW4_v1c22880

17. diphosphate:D-fructose-6-phosphate 1-phosphotransferase, EC 2.7.1.90
   H(+) + D-fructofuranose 1,6-bisphosphate(4-) + phosphate <-> diphosphate(3-) + beta-D-fructofuranose 6-phosphate(2-)  (intracellular)
   Genes: SMWW4_v1c04060 or SMWW4_v1c47300 or SMWW4_v1c47380

Genes: SMWW4_v1c36800, SMWW4_v1c40470, SMWW4_v1c47360, SMWW4_v1c47380, SMWW4_v1c04060, SMWW4_v1c47300, SMWW4_v1c33270, SMWW4_v1c33290, SMWW4_v1c00600, SMWW4_v1c28310, SMWW4_v1c28320, SMWW4_v1c28330, SMWW4_v1c09910, SMWW4_v1c41680, SMWW4_v1c00610, SMWW4_v1c22880, SMWW4_v1c36840, SMWW4_v1c36810, SMWW4_v1c36820, SMWW4_v1c36830, SMWW4_v1c33280

Subsystem: Fructose and mannose metabolism